One subsystem of Lactobacillus homohiochii strain DSM 20571 (Tjmoutinho/Lactobacillus), a genome-scale metabolic model of Fructilactobacillus fructivorans: 8 reactions and 7 genes.
The model file names no subsystems; reactions are grouped by the subsystem or pathway that their identifiers have in BiGG, VMH, KEGG or MetaCyc, so a group may be only a fragment of its pathway.

1. Nicotinamide amidohydrolase, EC 3.5.1.19, 3.5.1.4
   H2O + Nicotinamide => NH3 + Niacin  (cytosol)
   Genes: 33961_._3_._peg_._132

2. Nicotinate D-ribonucleotide:diphosphate phosphoribosyltransferase, EC 2.4.2.11
   PPi + Nicotinate ribonucleotide <=> PRPP + Niacin  (cytosol)
   Genes: 33961_._3_._peg_._1189

3. Nicotinate-nucleotide:pyrophosphate phosphoribosyltransferase (carboxylating), EC 2.4.2.19
   H+ + PRPP + Quinolinate => CO2 + PPi + Nicotinate ribonucleotide  (cytosol)
   Genes: 33961_._3_._peg_._72

4. ATP:nicotinamide-nucleotide adenylyltransferase, EC 2.7.7.1, 2.7.7.18
   ATP + Nicotinate ribonucleotide <=> PPi + Deamido-NAD  (cytosol)
   Genes: 33961_._3_._peg_._290 or 33961_._3_._peg_._290

5. deamido-NAD+:ammonia ligase (AMP-forming), EC 6.3.1.5, 6.3.5.1
   ATP + NH3 + Deamido-NAD => NAD + PPi + AMP + 2 H+  (cytosol)
   Genes: 33961_._3_._peg_._1190

6. ATP:N-ribosylnicotinamide 5'-phosphotransferase, EC 2.7.1.22
   ATP + N-Ribosylnicotinamide <=> ADP + H+ + Nicotinamide ribonucleotide  (cytosol)
   Genes: 33961_._3_._peg_._1034

7. ATP:nicotinamide-nucleotide adenylyltransferase, EC 2.7.7.1, 2.7.7.18
   ATP + Nicotinamide ribonucleotide <=> NAD + PPi  (cytosol)
   Genes: 33961_._3_._peg_._290

8. ATP:NAD+ 2'-phosphotransferase, EC 2.7.1.23
   ATP + NAD <=> NADP + ADP + H+  (cytosol)
   Genes: 33961_._3_._peg_._924

Genes: 33961_._3_._peg_._72, 33961_._3_._peg_._132, 33961_._3_._peg_._290, 33961_._3_._peg_._1189, 33961_._3_._peg_._1034, 33961_._3_._peg_._924, 33961_._3_._peg_._1190

Subsystem: Nicotinate and nicotinamide metabolism